Oxidative Phosphorylation in an organism or community that the file does not name
Subsystem of iCTB278 (ssbio/c_trachomatis), a genome-scale metabolic model of an organism or community that the file does not name. It holds 3 reactions and 3 genes.
The model file names no subsystems; reactions are grouped by the subsystem or pathway that their identifiers have in BiGG, VMH, KEGG or MetaCyc, so a group may be only a fragment of its pathway.

reaction | equation | compartment | EC | gene rule | PMID
hydrogenase (ubiquinone-8: 2 protons) (periplasm) | 2 H+ [cytosol] + H2 [cytosol] + Ubiquinone-8 [cytosol] -> 2 H+ [extracellular] + Ubiquinol-8 [cytosol] | several | 1.18.99.1 | CTL0268 | -
succinate dehyrdogenase | FADH2 + Ubiquinone-8 -> FAD + H+ + Ubiquinol-8 | cytosol | - | CTL0856 | -
cytochrome oxidase bo3 (ubiquinol-8: 2.5 protons) | 0.5 O2 [cytosol] + 2.5 H+ [cytosol] + Ubiquinol-8 [cytosol] -> H2O [cytosol] + 2.5 H+ [extracellular] + Ubiquinone-8 [cytosol] | several | - | (CTL0268 and CTL0269) or CTL0856 | -

Genes: CTL0268, CTL0856, CTL0269